Model Exported from COBRA Toolbox (emilpaulitz/PCM): MetaCyc:myo-inositol biosynthesis
Organism: an organism or community that the file does not name
3 reactions and 2 genes.

reaction | equation | compartment | EC | gene rule | PMID
R07324: 1D-myo-inositol-3-phosphate lyase (isomerizing) | D-Glucose 6-phosphate + 0.447731 prot_standard => 1D-myo-Inositol 3-phosphate | chloroplast | 5.5.1.4 | - | -
R01187_EXP_1: 1D-myo-inositol 3-phosphate phosphohydrolase | H2O, water + 1D-myo-Inositol 3-phosphate + 0.0419206 prot_Q94F00 => Orthophosphate + 2 H+, proton + myo-Inositol | chloroplast | 3.1.3.25 | At1g31190 | -
R01187_EXP_2: 1D-myo-inositol 3-phosphate phosphohydrolase | H2O, water + 1D-myo-Inositol 3-phosphate + 0.03963 prot_Q6NPM8 => Orthophosphate + 2 H+, proton + myo-Inositol | chloroplast | 3.1.3.25 | At4g39120 | -